Lactobacillus helveticus strain MB2-1 (Tjmoutinho/Lactobacillus): Porphyrin and chlorophyll metabolism
Organism: Lactobacillus helveticus
24 reactions and 1 gene.
The model file names no subsystems; reactions are grouped by the subsystem or pathway that their identifiers have in BiGG, VMH, KEGG or MetaCyc, so a group may be only a fragment of its pathway.

- ATP + L-Glutamate + tRNA-Glu => PPi + AMP + H+ + L-Glutamyl-tRNA-Glu in the cytosol. L-Glutamate:tRNA(Glu) ligase (AMP-forming) (EC 6.1.1.17, 6.1.1.24), encoded by 1587_._23_._peg_._360.
- Heme + 2 H+ => Protoporphyrin + Fe2+ in the cytosol. protoheme ferro-lyase (protoporphyrin-forming) (EC 4.99.1.1), no gene assigned.
- 6 H2O + 2 Protoporphyrin => 3 O2 + 2 ProtoporphyrinogenIX in the cytosol. Protoporphyrinogen-IX:oxygen oxidoreductase (EC 1.3.3.4), no gene assigned.
- 2 H2O + 2 CO2 + ProtoporphyrinogenIX => O2 + 2 H+ + CoproporphyrinogenIII in the cytosol. Coproporphyrinogen:oxygen oxidoreductase(decarboxylating) (EC 1.3.3.3), no gene assigned.
- 4 CO2 + CoproporphyrinogenIII => 4 H+ + UroporphyrinogenIII in the cytosol. Uroporphyrinogen-III carboxy-lyase (EC 4.1.1.37), no gene assigned.
- 2 S-Adenosyl-L-methionine + UroporphyrinogenIII => 2 S-Adenosyl-homocysteine + H+ + Precorrin 2 in the cytosol. S-Adenosyl-L-methionine:uroporphyrin-III C-methyltransferase (EC 2.1.1.107), no gene assigned.
- S-Adenosyl-homocysteine + Cobalt-precorrin 4 => S-Adenosyl-L-methionine + Cobalt-precorrin 3 in the cytosol. precorrin-3B C17-methyltransferase (EC 2.1.1.131), no gene assigned.
- S-Adenosyl-homocysteine + H+ + Cobalt-precorrin 5 => S-Adenosyl-L-methionine + Cobalt-precorrin 4 in the cytosol. cobalt-precorrin-4 methyltransferase (EC 2.1.1.133), no gene assigned.
- NAD + Precorrin 2 => NADH + 2 H+ + Sirohydrochlorin in the cytosol. S-Adenosyl-L-methionine:uroporphyrin-III C-methyltransferase (EC 1.3.1.76), no gene assigned.
- Sirohydrochlorin + Fe2+ => 2 H+ + Siroheme in the cytosol. S-Adenosyl-L-methionine:uroporphyrin-III C-methyltransferase (EC 4.99.1.4), no gene assigned.
- ATP + H+ + Cobinamide => Triphosphate + Adenosyl cobinamide in the cytosol. ATP:cobinamide Cobeta-adenosyltransferase (EC 2.5.1.17), no gene assigned.
- Triphosphate + Adenosyl cobyrinate diamide => ATP + H+ + Cob(I)yrinate diamide in the cytosol. ATP:cob(I)yrinic acid-a,c-diamide Cobeta-adenosyltransferase (EC 2.5.1.17), no gene assigned.
- H2O + Adenosyl cobinamide => 1-Aminopropan-2-ol + Adenosylcobyric acid in the cytosol. adenosylcobinamide amidohydrolase (EC 3.5.1.90), no gene assigned.
- 4 ADP + 4 Phosphate + 4 L-Glutamate + 4 H+ + Adenosylcobyric acid => 4 H2O + 4 ATP + 4 L-Glutamine + Adenosyl cobyrinate diamide in the cytosol. adenosylcobyric acid synthase (glutamine-hydrolysing) (EC 6.3.5.10), no gene assigned.
- ATP + Adenosyl cobinamide => ADP + H+ + Adenosyl cobinamide phosphate in the cytosol. Adenosyl cobinamide kinase (EC 2.7.1.156), no gene assigned.
- GTP + Adenosyl cobinamide phosphate => PPi + H+ + Adenosylcobinamide-GDP in the cytosol. Adenosyl cobinamide phosphate guanyltransferase (EC 2.7.7.62), no gene assigned.
- alpha-Ribazole + Adenosylcobinamide-GDP => H+ + GMP + Calomide in the cytosol. Adenosylcobalamin 5'-phosphate synthase (EC 2.7.8.26), no gene assigned.
- Nicotinate ribonucleotide + Dimethylbenzimidazole => H+ + Niacin + alpha-Ribazole 5'-phosphate in the cytosol. Nicotinate-nucleotide:dimethylbenzimidazole phospho-D-ribosyltransferase (EC 2.4.2.21), no gene assigned.
- H2O + alpha-Ribazole 5'-phosphate => Phosphate + alpha-Ribazole in the cytosol. alpha-ribazole 5-phosphate phosphatase (EC 3.1.3.73), no gene assigned.
- 2 H+ + Cobalt-precorrin 2 => Co2+ + Sirohydrochlorin in the cytosol. sirohydrochlorin cobalt-lyase (EC 4.99.1.3), no gene assigned.
- 2 ADP + 2 Phosphate + 2 L-Glutamate + 2 H+ + Cob(II)yrinate diamide => 2 H2O + 2 ATP + 2 L-Glutamine + Cobyrinate in the cytosol. cobyrinate:L-glutamine amido-ligase (ADP-forming) (EC 6.3.5.11), no gene assigned.
- Cobyrinate => 2 H+ + Cobalt-precorrin 8 in the cytosol. precorrin-8X methylmutase (EC 5.4.1.2, 5.4.99.60), no gene assigned.
- 2 H2O + 4 fe3 => O2 + 4 H+ + 4 Fe2+ in the cytosol. Fe(II):oxygen oxidoreductase (EC 1.16.3.1), no gene assigned.
- NADP + Cobalt-precorrin 6B => NADPH + H+ + Cobalt-precorrin 6 in the cytosol. precorrin-6A reductase (EC 1.3.1.54), no gene assigned.